One subsystem of AGORA2 Staphylococcus aureus M0347, a genome-scale metabolic model of Staphylococcus aureus M0347, version 2.01: 7 reactions and 5 genes.

1. 5-aminosalicylic acid acetylation
   5-Aminosalicylic Acid (Mesalamine) [extracellular space] + Acetyl-CoA [cytosol] => N-Acetyl-5-Aminosalicylic Acid [extracellular space] + CoA [cytosol]
   Genes: 1157025.3.2625_49.peg

2. Glycerone Phosphate Phosphohydrolase (Fostamatinib)
   O2 [extracellular space] + R788 (Fostamatinib) [extracellular space] => CO2 [extracellular space] + H+ [cytosol] + phosphate [cytosol] + R406 [extracellular space]
   Genes: 1157025.3.2554.peg

3. Chloramphenicol Microbiota nitroreduction
   Chloramphenicol + H+ + NADPH <=> H2O + NADP+ + Nitrosochloramphenicol  (cytosol)
   Genes: 1157025.3.2447.peg or 1157025.3.2448.peg

4. Clonazepam Microbiota nitroreduction
   Clonazepam + 3 H+ + 3 NADPH <=> 7-Aminoclonazepam + 2 H2O + 3 NADP+  (cytosol)
   Genes: 1157025.3.2447.peg or 1157025.3.2448.peg

5. Cytidine Deaminase (Gemcitabine)
   Gemcitabine + H2O + H+ => 2,2-Difluorodeoxyuridine + Ammonium  (cytosol)
   Genes: 1157025.3.1521.peg

6. 5-aminosalicylic acid acetylation
   Acetyl-CoA [cytosol] + Isoniazid [extracellular space] <=> N-Acetylisoniazid [extracellular space] + CoA [cytosol]
   Genes: 1157025.3.2625_49.peg

7. Nitrazepam Microbiota nitroreduction
   3 H+ + 3 NADPH + Nitrazepam, Benzalin, Neozepam <=> 7-Amino Nitrozepam + 2 H2O + 3 NADP+  (cytosol)
   Genes: 1157025.3.2447.peg or 1157025.3.2448.peg

Genes: 1157025.3.2625_49.peg, 1157025.3.2554.peg, 1157025.3.2447.peg, 1157025.3.2448.peg, 1157025.3.1521.peg

Subsystem: Drug metabolism